One subsystem of Path2Models BMID000000142716, a genome-scale metabolic model of Helicobacter pylori Puno120: 16 reactions and 11 genes.
The model assigns no subsystems; reactions are grouped by the KEGG pathway of their KEGG reaction, so a group may be only a fragment of its pathway. Arrows are two-way because the pipeline did not curate directions.

reaction | equation | compartment | EC | gene rule | PMID
Acetyl-CoA:acetyl-CoA C-acetyltransferase | CoA + acetoacetyl-CoA(4-) ⇌ 2 acetyl-CoA(4-) | intracellular | 2.3.1.16, 2.3.1.9 | HPPN120_03270 | -
1-Deoxy-D-xylulose-5-phosphate pyruvate-lyase (carboxylating) | H(+) + pyruvate + D-glyceraldehyde 3-phosphate ⇌ CO(2) + 1-deoxy-D-xylulose 5-phosphate(2-) | intracellular | 2.2.1.7 | HPPN120_01790 | -
1-Deoxy-D-xylulose-5-phosphate isomeroreductase | H(+) + NADPH + 1-deoxy-D-xylulose 5-phosphate(2-) ⇌ 2-C-methyl-D-erythritol 4-phosphate(2-) + NADP(+) | intracellular | 1.1.1.267 | HPPN120_01100 | -
CTP: 2-C-Methyl-D-erythritol 4-phosphate cytidylyltransferase | H(+) + diphosphate(3-) + 4-CDP-2-C-methyl-D-erythritol(2-) ⇌ H(+) + 2-C-methyl-D-erythritol 4-phosphate(2-) + CTP(3-) | intracellular | 2.7.7.60 | HPPN120_02170 | -
dimethyallyl diphosphate:NADP+ oxidoreductase | Dimethylallyl diphosphate + H2O + NADP(+) ⇌ H(+) + NADPH + 1-hydroxy-2-methyl-2-(E)-butenyl 4-diphosphate | intracellular | 1.17.1.2 | HPPN120_05090 | -
(E)-4-hydroxy-3-methylbut-2-en-1-yl-diphosphate:oxidized ferredoxin oxidoreductase (hydrating) | H(+) + 2-C-methyl-D-erythritol 2,4-cyclic diphosphate(2-) + 2 reduced ferredoxin ⇌ 2 oxidized ferredoxin + H2O + 1-hydroxy-2-methyl-2-(E)-butenyl 4-diphosphate | intracellular | 1.17.7.1 | HPPN120_03095 | -
R08210 | Dimethylallyl diphosphate + H2O + NAD(+) ⇌ H(+) + NADH(2-) + 1-hydroxy-2-methyl-2-(E)-butenyl 4-diphosphate | intracellular | 1.17.1.2 | HPPN120_05090 | -
isopentenyl-diphosphate:NAD(P)+ oxidoreductase | H2O + NADP(+) + Isopentenyl diphosphate ⇌ H(+) + NADPH + 1-hydroxy-2-methyl-2-(E)-butenyl 4-diphosphate | intracellular | 1.17.1.2 | HPPN120_05090 | -
isopentenyl-diphosphate:NAD+ oxidoreductase | H2O + NAD(+) + Isopentenyl diphosphate ⇌ H(+) + NADH(2-) + 1-hydroxy-2-methyl-2-(E)-butenyl 4-diphosphate | intracellular | 1.17.1.2 | HPPN120_05090 | -
ATP:4-(Cytidine 5'-diphospho)-2-C-methyl-D-erythritol 2-phosphotransferase | H(+) + 4-CDP-2-C-methyl-D-erythritol 2-phosphate + ADP ⇌ 4-CDP-2-C-methyl-D-erythritol(2-) + ATP | intracellular | 2.7.1.148 | HPPN120_07045 | -
2-Phospho-4-(cytidine 5'-diphospho)-2-C-methyl-D-erythritol CMP-lyase (cyclizing) | 4-CDP-2-C-methyl-D-erythritol 2-phosphate ⇌ 2-C-methyl-D-erythritol 2,4-cyclic diphosphate(2-) + CMP | intracellular | 4.6.1.12 | HPPN120_02170 | -
GPPSYN-RXN | Dimethylallyl diphosphate + Isopentenyl diphosphate ⇌ Geranyl diphosphate + diphosphate(3-) | intracellular | 2.5.1.1, 2.5.1.10, 2.5.1.29 | HPPN120_04575 | -
Geranyl-diphosphate:isopentenyl-diphosphate geranyltrans-transferase | Geranyl diphosphate + Isopentenyl diphosphate ⇌ diphosphate(3-) + Farnesyl diphosphate | intracellular | 2.5.1.1, 2.5.1.10, 2.5.1.29 | HPPN120_04575 | -
(2E,6E)-farnesyl-diphosphate:isopentenyl-diphosphate cistransferase (adding 8 isopentenyl units) | Farnesyl diphosphate + 8 Isopentenyl diphosphate ⇌ 8 diphosphate(3-) + Undecaprenyl diphosphate | intracellular | 2.5.1.31 | HPPN120_05970 | -
(2E,6E)-farnesyl-diphosphate:isopentenyl-diphosphate farnesyltranstransferase (adding 5 isopentenyl units) | Farnesyl diphosphate + 5 Isopentenyl diphosphate ⇌ 5 diphosphate(3-) + all-trans-Octaprenyl diphosphate | intracellular | 2.5.1.90 | HPPN120_01225 | -
CAAX protease | H2O + S-Farnesyl protein ⇌ a peptide + Protein C-terminal S-farnesyl-L-cysteine | intracellular | 3.4.22.-, 3.4.24.84 | HPPN120_05190 | -

Subsystem: Terpenoid backbone biosynthesis